A KEGG organism pathway
Organism: Corynebacterium sp. ATCC 6931 (Prokaryotes > Bacteria > Actinomycetota > Corynebacterium)
The steps and any description are KEGG's general ones. This genome's genes are matched to them by orthology.

Reactions
* N-Acylsphingosine => Sphingosine. N-Acylsphingosine + H2O <=> Fatty acid + Sphingosine (R01494, EC 3.5.1.23). Catalysed by neutral ceramidase: DR71_2081.
* Dihydroceramide => Sphinganine. Dihydroceramide + H2O <=> Fatty acid + Sphinganine (R06518, EC 3.5.1.23). Catalysed by neutral ceramidase: DR71_2081.
* Phytoceramide => Phytosphingosine. Phytoceramide + H2O <=> Fatty acid + Phytosphingosine (R06528, EC 3.5.1.23). Catalysed by neutral ceramidase: DR71_2081.

This pathway is Sphingolipid metabolism - Corynebacterium sp. ATCC 6931.
KEGG pathway coa00600
Class: Metabolism > Lipid metabolism
